NAD/NADP-NADH/NADPH cytosolic interconversion (yeast) in Blautia producta
Subsystem of YL58 (AGStecher/OMM12-Resource), a genome-scale metabolic model of Blautia producta. It holds 19 reactions and 3 genes.

1. ATP:NAD+ 2'-phosphotransferase, EC 2.7.1.23
   ATP + NAD => H+ + ADP + NADP  (cytosol)
   Genes: QQQ92512_1

2. ATP:NADH 2'-phosphotransferase, EC 2.7.1.86, 2.7.1.96
   ATP + NADH => H+ + ADP + NADPH  (cytosol)
   Genes: QQQ92512_1

3. Isocitrate:NADP+ oxidoreductase (decarboxylating), EC 1.1.1.42
   NADP + Isocitrate => CO2 + 2-Oxoglutarate + NADPH  (cytosol)
   Genes: QQQ93237_1

4. Acetaldehyde:NADP+ oxidoreductase, EC 1.2.1.5
   H2O + NADP + Acetaldehyde => 2 H+ + NADPH + Acetate  (cytosol)

5. D-glucose-6-phosphate:NADP+ 1-oxidoreductase, EC 1.1.1.49
   NADP + D-glucose-6-phosphate <=> H+ + NADPH + 6-phospho-D-glucono-1-5-lactone  (cytosol)
   Genes: QQQ91856_1

6. beta-D-Glucose-6-phosphate:NADP+ 1-oxoreductase, EC 1.1.1.49
   NADP + beta-D-Glucose 6-phosphate <=> H+ + NADPH + 6-phospho-D-glucono-1-5-lactone  (cytosol)
   Genes: QQQ91856_1

7. D-glucose-6-phosphate:NADP+ 1-oxidoreductase, EC 1.1.1.49
   NADP + 6-O-phosphonato-alpha-D-glucopyranose <=> H+ + NADPH + 6-phospho-D-glucono-1-5-lactone  (cytosol)
   Genes: QQQ91856_1

8. Isocitrate:NADP+ oxidoreductase (decarboxylating), EC 1.1.1.42
   NADP + Isocitrate <=> H+ + NADPH + Oxalosuccinate  (cytosol)
   Genes: QQQ93237_1

9. oxalosuccinate carboxy-lyase (2-oxoglutarate-forming), EC 1.1.1.42
   H+ + Oxalosuccinate => CO2 + 2-Oxoglutarate  (cytosol)
   Genes: QQQ93237_1

10. Isocitrate:NADP+ oxidoreductase, EC 1.1.1.42
   NADP + D-threo-Isocitric acid <=> H+ + NADPH + Oxalosuccinate  (cytosol)
   Genes: QQQ93237_1

11. Isocitrate:NADP+ oxidoreductase, EC 1.1.1.42
   NADP + D-erythro-Isocitric acid <=> H+ + NADPH + Oxalosuccinate  (cytosol)
   Genes: QQQ93237_1

12. 6-Oxohexanoate:NADP oxidoreductase, EC 1.2.1.4
   H2O + NADP + 6-Oxohexanoate <=> 2 H+ + NADPH + Adipate  (cytosol)

13. NAD kinase (GTP), EC 2.7.1.23
   NAD + GTP => H+ + NADP + GDP  (cytosol)
   Genes: QQQ92512_1

14. NAD kinase (dATP), EC 2.7.1.23
   NAD + dATP => H+ + NADP + dADP  (cytosol)
   Genes: QQQ92512_1

15. NAD kinase (dGTP), EC 2.7.1.23
   NAD + dGTP => H+ + NADP + dGDP  (cytosol)
   Genes: QQQ92512_1

16. NAD kinase (dCTP), EC 2.7.1.23
   NAD + dCTP => H+ + NADP + dCDP  (cytosol)
   Genes: QQQ92512_1

17. NAD kinase (dTTP), EC 2.7.1.23
   NAD + TTP => H+ + NADP + dTDP  (cytosol)
   Genes: QQQ92512_1

18. Isocitrate:NADP+ oxidoreductase (decarboxylating), EC 1.1.1.42
   NADP + D-threo-Isocitric acid => CO2 + 2-Oxoglutarate + NADPH  (cytosol)
   Genes: QQQ93237_1

19. Isocitrate:NADP+ oxidoreductase (decarboxylating), EC 1.1.1.42
   NADP + D-erythro-Isocitric acid => CO2 + 2-Oxoglutarate + NADPH  (cytosol)
   Genes: QQQ93237_1

Genes: QQQ92512_1, QQQ93237_1, QQQ91856_1